One subsystem of Deinococcus_radiodurans_R1_SEED_model (yw595/SEED), a genome-scale metabolic model of Deinococcus radiodurans R1 = ATCC 13939 = DSM 20539: 4 reactions and 4 genes.

1. L-Threonine acetaldehyde-lyase, EC 4.1.2.5
   L-Threonine <=> Glycine + Acetaldehyde  (cytosol)
   Genes: peg.1496

2. Succinyl-CoA:glycine C-succinyl-transferase(decarboxylating), EC 2.3.1.37
   Acetyl-CoA + Glycine <=> CoA + L-2-Amino-acetoacetate  (cytosol)
   Genes: peg.2526

3. L-Threonine:NAD+ oxidoreductase, EC 1.1.1.103
   NAD + L-Threonine <=> NADH + H+ + L-2-Amino-acetoacetate  (cytosol)
   Genes: peg.1844

4. Aminoacetone:oxygen oxidoreductase(deaminating)(flavin-containing), EC 1.4.3.4
   H2O + O2 + Aminoacetone => NH3 + H2O2 + 2-Oxopropanal  (cytosol)
   Genes: peg.103

Subsystem: Threonine degradation